One subsystem of Path2Models BMID000000141337, a genome-scale metabolic model of Chloroherpeton thalassium (strain ATCC 35110 / GB-78): 1 reaction and 5 genes.
The model assigns no subsystems; reactions are grouped by the KEGG pathway of their KEGG reaction, so a group may be only a fragment of its pathway. Arrows are two-way because the pipeline did not curate directions.

1. Acetyl-CoA:carbon-dioxide ligase (ADP-forming), EC 6.4.1.2
   H(+) + malonyl-CoA(5-) + ADP + phosphate <=> acetyl-CoA(4-) + ATP + bicarbonate  (intracellular)
   Genes: Ctha_0706 or Ctha_0707 or Ctha_1207 or Ctha_1425 or Ctha_1553

Genes: Ctha_0706, Ctha_0707, Ctha_1207, Ctha_1425, Ctha_1553

Subsystem: Aflatoxin biosynthesis